Rectum.out.p_ctg.gfa.seq.fa.len.circular.fa.160 (ParkinsonLab/ChickenGIT_modeling): palmitate biosynthesis II (type II fatty acid synthase)
Organism: an organism or community that the file does not name
84 reactions and 5 genes.

1. Butanoate:CoA ligase (AMP-forming) (rxn00873_c0), EC 6.2.1.3
   ATP + CoA + Butyrate -> H+ + AMP + PPi + Butyryl-CoA  (cytosol)

2. Palmitate:CoA ligase (AMP-forming) (rxn00947_c0), EC 6.2.1.3
   ATP + CoA + Palmitate -> H+ + AMP + PPi + Palmitoyl-CoA  (cytosol)

3. FACOAL140(ISO) (rxn05247_c0), EC 6.2.1.3
   ATP + CoA + fa1 -> AMP + PPi + fa1coa  (cytosol)

4. FACOAL150(anteiso) (rxn05248_c0), EC 6.2.1.3
   ATP + CoA + fa4 -> AMP + PPi + fa4coa  (cytosol)

5. FACOAL150(ISO) (rxn05249_c0), EC 6.2.1.3
   ATP + CoA + fa3 -> AMP + PPi + fa3coa  (cytosol)

6. FACOAL160(ISO) (rxn05250_c0), EC 6.2.1.3
   ATP + CoA + fa6 -> AMP + PPi + fa6coa  (cytosol)

7. FACOAL170(anteiso) (rxn05251_c0), EC 6.2.1.3
   ATP + CoA + fa12 -> AMP + PPi + fa12coa  (cytosol)

8. FACOAL170(ISO) (rxn05252_c0), EC 6.2.1.3
   ATP + CoA + fa11 -> AMP + PPi + fa11coa  (cytosol)

9. Dodecanoyl-[acyl-carrier protein]:malonyl-CoA C-acyltransferase(decarboxylating, oxoacyl- and enoyl-reducing) (rxn05324_c0), EC 2.3.1.85, 2.3.1.86
   H+ + NADH + (2E)-Dodecenoyl-[acp] -> NAD + Dodecanoyl-ACP  (cytosol)
   Genes: Rectum_out_p_ctg_gfa_seq_fa_len_circular_249473_250849 or Rectum_out_p_ctg_gfa_seq_fa_len_circular_905913_905146 or Rectum_out_p_ctg_gfa_seq_fa_len_circular_911723_911067

10. dodecanoyl-[acyl-carrier-protein]:malonyl-[acyl-carrier-protein] C-acyltransferase (decarboxylating) (rxn05345_c0), EC 2.3.1.179, 2.3.1.41
   H+ + Dodecanoyl-ACP + Malonyl-acyl-carrierprotein- -> CO2 + 3-oxotetradecanoyl-acp + ACP  (cytosol)
   Genes: Rectum_out_p_ctg_gfa_seq_fa_len_circular_249473_250849 or Rectum_out_p_ctg_gfa_seq_fa_len_circular_911040_909823 or Rectum_out_p_ctg_gfa_seq_fa_len_circular_911723_911067

11. Dodecanoyl-[acyl-carrier-protein] hydrolase (rxn06556_c0), EC 3.1.2.21
   H2O + Dodecanoyl-ACP -> H+ + ACP + ddca  (cytosol)
   Genes: Rectum_out_p_ctg_gfa_seq_fa_len_circular_150134_152248

12. acyl-coenzyme A ligase (rxn09452_c0), EC 6.2.1.3
   ATP + CoA + ddca -> H+ + AMP + PPi + Lauroyl-CoA  (cytosol)

13. (3R)-3-Hydroxybutanoyl-[acyl-carrier-protein] hydro-lyase (rxn05329_c0), EC 4.2.1.59, 4.2.1.58, 4.2.1.60, 4.2.1.61
   (R)-3-Hydroxybutanoyl-[acyl-carrier protein] -> H2O + But-2-enoyl-[acyl-carrier protein]  (cytosol)

14. Butyryl-[acyl-carrier protein]:malonyl-CoA C-acyltransferase(decarboxylating, oxoacyl- and enoyl-reducing) (rxn05322_c0), EC 2.3.1.85, 2.3.1.86
   H+ + NADH + But-2-enoyl-[acyl-carrier protein] -> NAD + Butyryl-ACP  (cytosol)
   Genes: Rectum_out_p_ctg_gfa_seq_fa_len_circular_249473_250849 or Rectum_out_p_ctg_gfa_seq_fa_len_circular_905913_905146 or Rectum_out_p_ctg_gfa_seq_fa_len_circular_911723_911067

15. butyryl-[acyl-carrier protein]:malonyl-[acyl-carrier-protein] C-acyltransferase (decarboxylating) (rxn05346_c0), EC 2.3.1.179, 2.3.1.41
   H+ + Butyryl-ACP + Malonyl-acyl-carrierprotein- -> CO2 + 3-Oxohexanoyl-[acp] + ACP  (cytosol)
   Genes: Rectum_out_p_ctg_gfa_seq_fa_len_circular_249473_250849 or Rectum_out_p_ctg_gfa_seq_fa_len_circular_911040_909823 or Rectum_out_p_ctg_gfa_seq_fa_len_circular_911723_911067

16. 3-hydroxyacyl-[acyl-carrier-protein] dehydratase (n-C4:0) (rxn07981_c0), EC 4.2.1.59, 4.2.1.58, 4.2.1.60, 4.2.1.61
   (R)-3-Hydroxyacyl-[acyl-carrier protein] <-> H2O + But-2-enoyl-[acyl-carrier protein]  (cytosol)

17. (3R)-3-Hydroxybutanoyl-[acyl-carrier-protein] hydro-lyase (rxn05330_c0), EC 2.3.1.85, 2.3.1.86
   D-3-Hydroxyhexanoyl-[acp] <-> H2O + (2E)-Hexenoyl-[acp]  (cytosol)
   Genes: Rectum_out_p_ctg_gfa_seq_fa_len_circular_249473_250849 or Rectum_out_p_ctg_gfa_seq_fa_len_circular_911723_911067

18. Hexanoyl-[acyl-carrier protein]:malonyl-CoA C-acyltransferase(decarboxylating, oxoacyl- and enoyl-reducing) (rxn05326_c0), EC 2.3.1.85, 2.3.1.86
   H+ + NADH + (2E)-Hexenoyl-[acp] -> NAD + Hexanoyl-ACP  (cytosol)
   Genes: Rectum_out_p_ctg_gfa_seq_fa_len_circular_249473_250849 or Rectum_out_p_ctg_gfa_seq_fa_len_circular_905913_905146 or Rectum_out_p_ctg_gfa_seq_fa_len_circular_911723_911067

19. hexanoyl-[acyl-carrier protein]:malonyl-[acyl-carrier-protein] C-acyltransferase (decarboxylating) (rxn05350_c0), EC 2.3.1.179, 2.3.1.41
   H+ + Hexanoyl-ACP + Malonyl-acyl-carrierprotein- -> CO2 + 3-oxooctanoyl-acp + ACP  (cytosol)
   Genes: Rectum_out_p_ctg_gfa_seq_fa_len_circular_249473_250849 or Rectum_out_p_ctg_gfa_seq_fa_len_circular_911040_909823 or Rectum_out_p_ctg_gfa_seq_fa_len_circular_911723_911067

20. (3R)-3-Hydroxypalmitoyl-[acyl-carrier-protein] hydro-lyase (rxn05332_c0), EC 2.3.1.85, 2.3.1.86
   R-3-hydroxypalmitoyl-acyl-carrierprotein- <-> H2O + (2E)-Hexadecenoyl-[acp]  (cytosol)
   Genes: Rectum_out_p_ctg_gfa_seq_fa_len_circular_249473_250849 or Rectum_out_p_ctg_gfa_seq_fa_len_circular_911723_911067

21. Hexadecanoyl-[acyl-carrier protein]:malonyl-CoA C-acyltransferase(decarboxylating, oxoacyl- and enoyl-reducing) (rxn05328_c0), EC 2.3.1.85, 2.3.1.86
   H+ + NADH + (2E)-Hexadecenoyl-[acp] -> NAD + hexadecanoyl-acp  (cytosol)
   Genes: Rectum_out_p_ctg_gfa_seq_fa_len_circular_249473_250849 or Rectum_out_p_ctg_gfa_seq_fa_len_circular_905913_905146 or Rectum_out_p_ctg_gfa_seq_fa_len_circular_911723_911067

22. trans hexadecenoyl-[acp] reductase (rxn08392_c0), EC 1.3.1.9
   H+ + NADH + (2E)-Hexadecenoyl-[acp] -> NAD + Palmitoyl-ACP  (cytosol)
   Genes: Rectum_out_p_ctg_gfa_seq_fa_len_circular_905913_905146

23. 3-oxoacyl-[acyl-carrier-protein] synthase (n-C18:0) (rxn08001_c0), EC 2.3.1.179, 2.3.1.41
   H+ + Malonyl-acyl-carrierprotein- + Palmitoyl-ACP -> CO2 + ACP + 3-Oxooctadecanoyl-[acyl-carrier protein]  (cytosol)
   Genes: Rectum_out_p_ctg_gfa_seq_fa_len_circular_911040_909823

24. (3R)-3-Hydroxybutanoyl-[acyl-carrier-protein] hydro-lyase (rxn05333_c0), EC 2.3.1.85, 2.3.1.86
   (R)-3-Hydroxydecanoyl-[acyl-carrier protein] <-> H2O + (2E)-Decenoyl-[acp]  (cytosol)
   Genes: Rectum_out_p_ctg_gfa_seq_fa_len_circular_249473_250849 or Rectum_out_p_ctg_gfa_seq_fa_len_circular_911723_911067

25. Decanoyl-[acyl-carrier protein]:malonyl-CoA C-acyltransferase(decarboxylating, oxoacyl- and enoyl-reducing) (rxn05327_c0), EC 2.3.1.85, 2.3.1.86
   H+ + NADH + (2E)-Decenoyl-[acp] -> NAD + Decanoyl-ACP  (cytosol)
   Genes: Rectum_out_p_ctg_gfa_seq_fa_len_circular_249473_250849 or Rectum_out_p_ctg_gfa_seq_fa_len_circular_905913_905146 or Rectum_out_p_ctg_gfa_seq_fa_len_circular_911723_911067

26. Decanoyl-[acyl-carrier protein]:malonyl-[acyl-carrier-protein] C-acyltransferase (decarboxylating) (rxn05348_c0), EC 2.3.1.179, 2.3.1.41
   H+ + Decanoyl-ACP + Malonyl-acyl-carrierprotein- -> CO2 + 3-oxododecanoyl-acp + ACP  (cytosol)
   Genes: Rectum_out_p_ctg_gfa_seq_fa_len_circular_249473_250849 or Rectum_out_p_ctg_gfa_seq_fa_len_circular_911040_909823 or Rectum_out_p_ctg_gfa_seq_fa_len_circular_911723_911067

27. fatty-acyl-ACP hydrolase (rxn08433_c0), EC 3.1.2.14
   H2O + Decanoyl-ACP -> H+ + ACP + Decanoate  (cytosol)

28. fatty-acid--CoA ligase (decanoate), peroxisomal (rxn09453_c0), EC 6.2.1.3
   ATP + CoA + Decanoate -> H+ + AMP + PPi + Decanoyl-CoA  (cytosol)

29. (3R)-3-Hydroxybutanoyl-[acyl-carrier-protein] hydro-lyase (rxn05334_c0), EC 2.3.1.85, 2.3.1.86
   (R)-3-Hydroxyoctanoyl-[acyl-carrier protein] -> H2O + (2E)-Octenoyl-[acp]  (cytosol)
   Genes: Rectum_out_p_ctg_gfa_seq_fa_len_circular_249473_250849 or Rectum_out_p_ctg_gfa_seq_fa_len_circular_911723_911067

30. Octanoyl-[acyl-carrier protein]:malonyl-CoA C-acyltransferase(decarboxylating, oxoacyl- and enoyl-reducing) (rxn05325_c0), EC 2.3.1.85, 2.3.1.86
   H+ + NADH + (2E)-Octenoyl-[acp] -> NAD + Octanoyl-ACP  (cytosol)
   Genes: Rectum_out_p_ctg_gfa_seq_fa_len_circular_249473_250849 or Rectum_out_p_ctg_gfa_seq_fa_len_circular_905913_905146 or Rectum_out_p_ctg_gfa_seq_fa_len_circular_911723_911067

31. Octanoyl-[acyl-carrier protein]:malonyl-[acyl-carrier-protein] C-acyltransferase (decarboxylating) (rxn05343_c0), EC 2.3.1.179, 2.3.1.41
   H+ + Octanoyl-ACP + Malonyl-acyl-carrierprotein- -> CO2 + 3-oxodecanoyl-acp + ACP  (cytosol)
   Genes: Rectum_out_p_ctg_gfa_seq_fa_len_circular_249473_250849 or Rectum_out_p_ctg_gfa_seq_fa_len_circular_911040_909823 or Rectum_out_p_ctg_gfa_seq_fa_len_circular_911723_911067

32. fatty-acyl-ACP hydrolase (rxn08438_c0), EC 3.1.2.14
   H2O + Octanoyl-ACP -> H+ + ACP + octanoate  (cytosol)

33. octanoyl-CoA ligase (rxn09444_c0), EC 6.2.1.3
   ATP + CoA + octanoate -> H+ + AMP + PPi + Octanoyl-CoA  (cytosol)

34. (3R)-3-Hydroxypalmitoyl-[acyl-carrier-protein] hydro-lyase (rxn05335_c0), EC 2.3.1.85, 2.3.1.86
   HMA <-> H2O + (2E)-Tetradecenoyl-[acp]  (cytosol)
   Genes: Rectum_out_p_ctg_gfa_seq_fa_len_circular_249473_250849 or Rectum_out_p_ctg_gfa_seq_fa_len_circular_911723_911067

35. Tetradecanoyl-[acyl-carrier protein]:malonyl-CoA C-acyltransferase(decarboxylating, oxoacyl- and enoyl-reducing) (rxn05323_c0), EC 2.3.1.85, 2.3.1.86
   H+ + NADH + (2E)-Tetradecenoyl-[acp] -> NAD + Myristoyl-ACP  (cytosol)
   Genes: Rectum_out_p_ctg_gfa_seq_fa_len_circular_249473_250849 or Rectum_out_p_ctg_gfa_seq_fa_len_circular_905913_905146 or Rectum_out_p_ctg_gfa_seq_fa_len_circular_911723_911067

36. Tetradecanoyl-[acyl-carrier protein]:malonyl-[acyl-carrier-protein] C-acyltransferase (decarboxylating) (rxn05344_c0), EC 2.3.1.179, 2.3.1.41
   H+ + Myristoyl-ACP + Malonyl-acyl-carrierprotein- -> CO2 + 3-oxohexadecanoyl-acp + ACP  (cytosol)
   Genes: Rectum_out_p_ctg_gfa_seq_fa_len_circular_249473_250849 or Rectum_out_p_ctg_gfa_seq_fa_len_circular_911040_909823 or Rectum_out_p_ctg_gfa_seq_fa_len_circular_911723_911067

37. fatty-acyl-ACP hydrolase (rxn08434_c0), EC 3.1.2.14
   H2O + Myristoyl-ACP -> H+ + ACP + Myristic acid  (cytosol)

38. acyl-coenzyme A ligase (rxn05736_c0), EC 6.2.1.3
   ATP + CoA + Myristic acid -> H+ + AMP + PPi + Myristoyl-CoA  (cytosol)

39. acyl-[acyl-carrier-protein]:NAD+ oxidoreductase (rxn05994_c0), EC 1.3.1.9
   H+ + NADH + trans-2,3-Dehydroacyl-[acyl-carrier protein] -> NAD + Acyl-[acyl-carrier protein]  (cytosol)
   Genes: Rectum_out_p_ctg_gfa_seq_fa_len_circular_905913_905146

40. (3R)-3-Hydroxypalmitoyl-[acyl-carrier protein] hydro-lyase (rxn06698_c0), EC 4.2.1.59, 4.2.1.58, 4.2.1.60, 4.2.1.61
   R-3-hydroxypalmitoyl-acyl-carrierprotein- <-> H2O + 2-Hexadecenoyl-[acyl-carrier protein]  (cytosol)

41. rxn07579 (rxn07579_c0), EC 1.3.1.9
   H+ + NADH + (2E)-Octadecenoyl-[acp] -> NAD + Stearoyl-[acyl-carrier protein]  (cytosol)
   Genes: Rectum_out_p_ctg_gfa_seq_fa_len_circular_905913_905146

42. RXN-9548 (rxn34724_c0), EC 3.1.2.14
   H2O + Stearoyl-[acyl-carrier protein] -> H+ + ACP + ocdca  (cytosol)

43. acyl-coenzyme A ligase (rxn09449_c0), EC 6.2.1.3
   ATP + CoA + ocdca -> H+ + AMP + PPi + strcoa  (cytosol)

44. 3-hydroxyacyl-[acyl-carrier-protein] dehydratase (n-C12:1) (rxn07976_c0), EC 4.2.1.59, 4.2.1.58, 4.2.1.60, 4.2.1.61
   (R)-3-hydroxy-cis-dodec-5-enoyl-[acyl-carrier protein] -> H2O + trans-3-cis-5-dodecenoyl-[acyl-carrier protein]  (cytosol)

45. enoyl-[acyl-carrier-protein] reductase (NADH) (n-C12:1) (rxn08386_c0), EC 1.3.1.9
   H+ + NADH + trans-3-cis-5-dodecenoyl-[acyl-carrier protein] <-> NAD + cis-dodec-5-enoyl-[acyl-carrier protein]  (cytosol)
   Genes: Rectum_out_p_ctg_gfa_seq_fa_len_circular_905913_905146

46. 3-oxoacyl-[acyl-carrier-protein] synthase (n-C14:1) (rxn07998_c0), EC 2.3.1.179, 2.3.1.41
   H+ + Malonyl-acyl-carrierprotein- + cis-dodec-5-enoyl-[acyl-carrier protein] -> CO2 + ACP + 3-oxo-cis-myristol-7-eoyl-[acyl-carrier protein]  (cytosol)
   Genes: Rectum_out_p_ctg_gfa_seq_fa_len_circular_911040_909823

47. 3-hydroxyacyl-[acyl-carrier-protein] dehydratase (n-C14:1) (rxn07977_c0), EC 4.2.1.59, 4.2.1.58, 4.2.1.60, 4.2.1.61
   (R)-3-hydroxy-cis-myristol-7-eoyl-[acyl-carrier protein] -> H2O + trans-3-cis-7-myristoleoyl-[acyl-carrier protein]  (cytosol)

48. enoyl-[acyl-carrier-protein] reductase (NADH) (n-C14:1) (rxn08390_c0), EC 1.3.1.9
   H+ + NADH + trans-3-cis-7-myristoleoyl-[acyl-carrier protein] <-> NAD + Tetradecenoyl-ACP  (cytosol)
   Genes: Rectum_out_p_ctg_gfa_seq_fa_len_circular_905913_905146

49. 3-oxoacyl-[acyl-carrier-protein] synthase (n-C16:1) (rxn08000_c0), EC 2.3.1.179, 2.3.1.41
   H+ + Malonyl-acyl-carrierprotein- + Tetradecenoyl-ACP -> CO2 + ACP + 3-oxo-cis-palm-9-eoyl-[acyl-carrier protein]  (cytosol)
   Genes: Rectum_out_p_ctg_gfa_seq_fa_len_circular_911040_909823

50. 3-hydroxyacyl-[acyl-carrier-protein] dehydratase (n-C16:1) (rxn07978_c0), EC 4.2.1.59, 4.2.1.58, 4.2.1.60, 4.2.1.61
   (R)-3-hydroxy-cis-palm-9-eoyl-[acyl-carrier protein] -> H2O + trans-3-cis-9-palmitoleoyl-[acyl-carrier protein]  (cytosol)

51. enoyl-[acyl-carrier-protein] reductase (NADH) (n-C16:1) (rxn08394_c0), EC 1.3.1.9
   H+ + NADH + trans-3-cis-9-palmitoleoyl-[acyl-carrier protein] <-> NAD + Hexadecenoyl-ACP  (cytosol)
   Genes: Rectum_out_p_ctg_gfa_seq_fa_len_circular_905913_905146

52. 3-oxoacyl-[acyl-carrier-protein] synthase (n-C18:1) (rxn08002_c0), EC 2.3.1.179, 2.3.1.41
   H+ + Malonyl-acyl-carrierprotein- + Hexadecenoyl-ACP -> CO2 + ACP + 3-oxo-cis-vacc-11-enoyl-[acyl-carrier protein]  (cytosol)
   Genes: Rectum_out_p_ctg_gfa_seq_fa_len_circular_911040_909823

53. 3-hydroxyacyl-[acyl-carrier-protein] dehydratase (n-C18:0) (rxn07979_c0), EC 4.2.1.59, 4.2.1.58, 4.2.1.60, 4.2.1.61
   R-3-Hydroxyoctadecanoyl-acyl-carrierprotein- -> H2O + trans-octadec-2-enoyl-[acyl-carrier protein]  (cytosol)

54. 3-hydroxyacyl-[acyl-carrier-protein] dehydratase (n-C18:1) (rxn07980_c0), EC 4.2.1.59, 4.2.1.58, 4.2.1.60, 4.2.1.61
   (R)-3-hydroxy-cis-vacc-11-enoyl-[acyl-carrier protein] -> H2O + trans-3-cis-11-vacceoyl-[acyl-carrier protein]  (cytosol)

55. enoyl-[acyl-carrier-protein] reductase (NADH) (n-C18:1) (rxn08398_c0), EC 1.3.1.9
   H+ + NADH + trans-3-cis-11-vacceoyl-[acyl-carrier protein] <-> NAD + Octadecenoyl-ACP  (cytosol)
   Genes: Rectum_out_p_ctg_gfa_seq_fa_len_circular_905913_905146

56. 3-oxoacyl-[acyl-carrier-protein] synthase (n-C12:1) (rxn07997_c0), EC 2.3.1.179, 2.3.1.41
   H+ + Malonyl-acyl-carrierprotein- + cis-dec-3-enoyl-[acyl-carrier protein] -> CO2 + ACP + 3-oxo-cis-dodec-5-enoyl-[acyl-carrier protein]  (cytosol)
   Genes: Rectum_out_p_ctg_gfa_seq_fa_len_circular_911040_909823

57. fatty-acid-CoA ligase (decanoate transport via vectoral Co-A coupling) (rxn08448_c0), EC 6.2.1.3
   ATP [cytosol] + CoA [cytosol] + H+ [extracellular space] + Decanoate [extracellular space] -> 2 H+ [cytosol] + AMP [cytosol] + PPi [cytosol] + Decanoyl-CoA [cytosol]

58. fatty-acid-CoA ligase (dodecanoate transport via vectoral Co-A coupling) (rxn08449_c0), EC 6.2.1.3
   ATP [cytosol] + CoA [cytosol] + H+ [extracellular space] + ddca [extracellular space] -> 2 H+ [cytosol] + AMP [cytosol] + PPi [cytosol] + Lauroyl-CoA [cytosol]

59. fatty-acid-CoA ligase (tetradecanoate transport via vectoral Co-A coupling) (rxn08450_c0), EC 6.2.1.3
   ATP [cytosol] + CoA [cytosol] + H+ [extracellular space] + Myristic acid [extracellular space] -> 2 H+ [cytosol] + AMP [cytosol] + PPi [cytosol] + Myristoyl-CoA [cytosol]

60. fatty-acid-CoA ligase (tetradecenoate transport via vectoral Co-A coupling) (rxn08451_c0), EC 6.2.1.3
   ATP [cytosol] + CoA [cytosol] + H+ [extracellular space] + tetradecenoate [extracellular space] -> H+ [cytosol] + AMP [cytosol] + PPi [cytosol] + Tetradecenoyl-CoA [cytosol]

61. fatty-acid-CoA ligase (hexadecanoate transport via vectoral Co-A coupling) (rxn08452_c0), EC 6.2.1.3
   ATP [cytosol] + CoA [cytosol] + H+ [extracellular space] + Palmitate [extracellular space] -> 2 H+ [cytosol] + AMP [cytosol] + PPi [cytosol] + Palmitoyl-CoA [cytosol]

62. fatty-acid-CoA ligase (hexadecenoate transport via vectoral Co-A coupling) (rxn08453_c0), EC 6.2.1.3
   ATP [cytosol] + CoA [cytosol] + H+ [extracellular space] + hexadecenoate [extracellular space] -> H+ [cytosol] + AMP [cytosol] + PPi [cytosol] + Hexadecenoyl-CoA [cytosol]

63. fatty-acid-CoA ligase (octadecanoate transport via vectoral Co-A coupling) (rxn08454_c0), EC 6.2.1.3
   ATP [cytosol] + CoA [cytosol] + H+ [extracellular space] + ocdca [extracellular space] -> 2 H+ [cytosol] + AMP [cytosol] + PPi [cytosol] + strcoa [cytosol]

64. fatty-acid-CoA ligase (octadecenoate transport via vectoral Co-A coupling) (rxn08455_c0), EC 6.2.1.3
   ATP [cytosol] + CoA [cytosol] + H+ [extracellular space] + octadecenoate [extracellular space] -> H+ [cytosol] + AMP [cytosol] + PPi [cytosol] + Octadecenoyl-CoA [cytosol]

65. fatty-acid-CoA ligase (hexanoate transport via vectoral Co-A coupling) (rxn08456_c0), EC 6.2.1.3
   ATP [cytosol] + CoA [cytosol] + H+ [extracellular space] + Hexanoate [extracellular space] -> 2 H+ [cytosol] + AMP [cytosol] + PPi [cytosol] + Hexanoyl-CoA [cytosol]

66. fatty-acid-CoA ligase (octanoate transport via vectoral Co-A coupling) (rxn08457_c0), EC 6.2.1.3
   ATP [cytosol] + CoA [cytosol] + H+ [extracellular space] + octanoate [extracellular space] -> 2 H+ [cytosol] + AMP [cytosol] + PPi [cytosol] + Octanoyl-CoA [cytosol]

67. fatty-acid--CoA ligase (octadecynoate) (rxn09447_c0), EC 6.2.1.3
   ATP + CoA + octadecynoate -> AMP + PPi + Octadecynoyl-CoA  (cytosol)

68. fatty-acyl-ACP hydrolase (rxn09456_c0), EC 3.1.2.14
   H2O + Octadecanoyl-ACP -> H+ + ACP + ocdca  (cytosol)

69. fatty-acid--CoA ligase (Iso-C16:1) (rxn10019_c0), EC 6.2.1.3
   ATP + CoA + Fatty acid (Iso-C16:1) <-> H+ + AMP + PPi + Iso-C16:1 CoA  (cytosol)

70. fatty-acid--CoA ligase (anteiso-C17:1) (rxn10020_c0), EC 6.2.1.3
   ATP + CoA + Fatty acid (Anteiso-C17:1) <-> H+ + AMP + PPi + Anteiso-C17:1 CoA  (cytosol)

71. fatty-acid--CoA ligase (Iso-C17:1) (rxn10021_c0), EC 6.2.1.3
   ATP + CoA + Fatty acid (Iso-C17:1) <-> H+ + AMP + PPi + Iso-C17:1 CoA  (cytosol)

72. fatty-acid--CoA ligase (Iso-C14:0) (rxn10404_c0), EC 6.2.1.3
   ATP + CoA + fa1 -> AMP + PPi + Iso-C14:0 CoA  (cytosol)

73. fatty-acid--CoA ligase (anteiso-C15:0) (rxn10405_c0), EC 6.2.1.3
   ATP + CoA + fa4 -> AMP + PPi + Anteiso-C15:0 CoA  (cytosol)

74. fatty-acid--CoA ligase (Iso-C15:0) (rxn10406_c0), EC 6.2.1.3
   ATP + CoA + fa3 -> AMP + PPi + Iso-C15:0 CoA  (cytosol)

75. fatty-acid--CoA ligase (Iso-C16:0) (rxn10407_c0), EC 6.2.1.3
   ATP + CoA + fa6 -> AMP + PPi + Iso-C16:0 CoA  (cytosol)

76. fatty-acid--CoA ligase (Iso-C17:0) (rxn10409_c0), EC 6.2.1.3
   ATP + CoA + fa11 -> AMP + PPi + Iso-C17:0 CoA  (cytosol)

77. acyl coa transferase (c18:1(c9)) (rxn12282_c0), EC 6.2.1.3
   ATP + CoA + Oleate -> H+ + AMP + PPi + cis-octadec-9-enoyl-coa  (cytosol)

78. b-ketoacyl synthetase (Iso-C14:0) (rxn13667_c0), EC 2.3.1.179, 2.3.1.41
   12 H+ + 8 NADPH + 4 Malonyl-acyl-carrierprotein- + Iso-C6:0 ACP -> 4 H2O + 4 CO2 + 8 NADP + 4 ACP + Iso-C14:0 ACP  (cytosol)
   Genes: Rectum_out_p_ctg_gfa_seq_fa_len_circular_911040_909823

79. b-ketoacyl synthetase (Iso-C15:0) (rxn13668_c0), EC 2.3.1.179, 2.3.1.41
   12 H+ + 8 NADPH + 4 Malonyl-acyl-carrierprotein- + Iso-C7:0 ACP -> 4 H2O + 4 CO2 + 8 NADP + 4 ACP + iso-C15:0 ACP  (cytosol)
   Genes: Rectum_out_p_ctg_gfa_seq_fa_len_circular_911040_909823

80. b-ketoacyl synthetase (C15:0) (rxn13669_c0), EC 2.3.1.179, 2.3.1.41
   15 H+ + 10 NADPH + 5 Malonyl-acyl-carrierprotein- + Fatty Acid (n-C5:0 ACP) -> 5 H2O + 5 CO2 + 10 NADP + 5 ACP + pentadecanoyl-ACP (n-C15:0ACP)  (cytosol)
   Genes: Rectum_out_p_ctg_gfa_seq_fa_len_circular_911040_909823

81. b-ketoacyl synthetase (Iso-C16:0) (rxn13671_c0), EC 2.3.1.179, 2.3.1.41
   15 H+ + 10 NADPH + 5 Malonyl-acyl-carrierprotein- + Iso-C6:0 ACP -> 5 H2O + 5 CO2 + 10 NADP + 5 ACP + Iso-C16:0 ACP  (cytosol)
   Genes: Rectum_out_p_ctg_gfa_seq_fa_len_circular_911040_909823

82. b-ketoacyl synthetase (C17:0) (rxn13673_c0), EC 2.3.1.179, 2.3.1.41
   18 H+ + 12 NADPH + 6 Malonyl-acyl-carrierprotein- + Fatty Acid (n-C5:0 ACP) -> 6 H2O + 6 CO2 + 12 NADP + 6 ACP + heptadecanoyl-ACP (n-C17:0ACP)  (cytosol)
   Genes: Rectum_out_p_ctg_gfa_seq_fa_len_circular_911040_909823

83. MALONYL-ACPDECARBOX-RXN (rxn27984_c0), EC 2.3.1.179, 2.3.1.41
   H+ + Malonyl-acyl-carrierprotein- -> CO2 + Acetyl-ACP  (cytosol)
   Genes: Rectum_out_p_ctg_gfa_seq_fa_len_circular_911040_909823

84. Acyl-[acyl-carrier-protein]:malonyl-[acyl-carrier-protein] C-acyltransferase (decarboxylating) (rxn05347_c0), EC 2.3.1.179, 2.3.1.41
   H+ + Malonyl-acyl-carrierprotein- + Acetyl-ACP -> CO2 + Acetoacetyl-ACP + ACP  (cytosol)
   Genes: Rectum_out_p_ctg_gfa_seq_fa_len_circular_249473_250849 or Rectum_out_p_ctg_gfa_seq_fa_len_circular_911040_909823 or Rectum_out_p_ctg_gfa_seq_fa_len_circular_911723_911067

Genes: Rectum_out_p_ctg_gfa_seq_fa_len_circular_249473_250849, Rectum_out_p_ctg_gfa_seq_fa_len_circular_905913_905146, Rectum_out_p_ctg_gfa_seq_fa_len_circular_911723_911067, Rectum_out_p_ctg_gfa_seq_fa_len_circular_911040_909823, Rectum_out_p_ctg_gfa_seq_fa_len_circular_150134_152248